Valine, leucine and isoleucine degradation in Lactobacillus jensenii IM59
Subsystem of Lactobacillus jensenii IM59 (Tjmoutinho/Lactobacillus), a genome-scale metabolic model of Lactobacillus jensenii IM59. It holds 4 reactions and 2 genes.
The model file names no subsystems; reactions are grouped by the subsystem or pathway that their identifiers have in BiGG, VMH, KEGG or MetaCyc, so a group may be only a fragment of its pathway.

1. (2S,3S)-3-hydroxy-2-methylbutanoyl-CoA:NAD+ oxidoreductase, EC 1.1.1.178, 1.1.1.35
   NAD + 2-methyl-3-hydroxy-butyryl-CoA <-> NADH + H+ + 2-Methylacetoacetyl-CoA  (cytosol)
   Genes: 1434655_._3_._peg_._414 or 1434655_._3_._peg_._414

2. acetyl-CoA:propanoyl-CoA 2-C-acetyltransferase, EC 2.3.1.16, 2.3.1.9
   Acetyl-CoA + Propionyl-CoA <-> CoA + 2-Methylacetoacetyl-CoA  (cytosol)
   Genes: 1434655_._3_._peg_._1280

3. (2S,3S)-3-Hydroxy-2-methylbutanoyl-CoA hydro-liase, EC 4.2.1.17
   2-methyl-3-hydroxy-butyryl-CoA -> H2O + Tiglyl-CoA  (cytosol)

4. L-leucine:NAD+ oxidoreductase(deaminating), EC 1.4.1.9
   H2O + NAD + L-Leucine -> NADH + NH3 + H+ + 4MOP  (cytosol)